Glycine, serine and threonine metabolism in Thermogladius cellulolyticus (strain 1633)
Subsystem of Path2Models BMID000000142268, a genome-scale metabolic model of Thermogladius cellulolyticus (strain 1633). It holds 19 reactions and 21 genes.
The model assigns no subsystems; reactions are grouped by the KEGG pathway of their KEGG reaction, so a group may be only a fragment of its pathway. Arrows are two-way because the pipeline did not curate directions.

1. 3-Phospho-D-glycerate:NAD+ 2-oxidoreductase, EC 1.1.1.95
   H(+) + NADH(2-) + 3-phospho-hydroxypyruvate <-> 3-phospho-D-glycerate + NAD(+)  (intracellular)
   Genes: TCELL_RS00545 [TCELL_0100]

2. 2-Phospho-D-glycerate 2,3-phosphomutase, EC 5.4.2.1, 5.4.2.4
   3-phospho-D-glycerate <-> 2-phospho-D-glycerate  (intracellular)
   Genes: TCELL_RS05685 [TCELL_1107]

3. L-Homoserine:NAD+ oxidoreductase, EC 1.1.1.3
   H(+) + NADH(2-) + L-aspartate 4-semialdehyde <-> L-homoserine zwitterion + NAD(+)  (intracellular)
   Genes: TCELL_RS04080 [TCELL_0782]

4. ATP:L-homoserine O-phosphotransferase, EC 2.7.1.39
   H(+) + O-phosphonato-L-homoserine(2-) + ADP <-> ATP + L-homoserine zwitterion  (intracellular)
   Genes: TCELL_RS04085 [TCELL_0783]

5. L-homoserine:NADP+ oxidoreductase, EC 1.1.1.3
   H(+) + L-aspartate 4-semialdehyde + NADPH <-> L-homoserine zwitterion + NADP(+)  (intracellular)
   Genes: TCELL_RS04080 [TCELL_0782]

6. L-Aspartate-4-semialdehyde:NADP+ oxidoreductase (phosphorylating), EC 1.2.1.11
   H(+) + 4-phosphonato-L-aspartic acid(2-) + NADPH <-> L-aspartate 4-semialdehyde + NADP(+) + phosphate  (intracellular)
   Genes: asd [TCELL_0780]

7. dihydrolipoylprotein:NAD+ oxidoreductase, EC 1.8.1.4
   H(+) + NADH(2-) + lipoylprotein <-> dihydrolipoylprotein + NAD(+)  (intracellular)
   Genes: lpdA [TCELL_0806]

8. S-aminomethyldihydrolipoylprotein:(6S)-tetrahydrofolate aminomethyltransferase (ammonia-forming), EC 2.1.2.10
   NH4(+) + dihydrolipoylprotein + (6R)-5,10-methylenetetrahydrofolate <-> (6S)-5,6,7,8-tetrahydrofolate + S(8)-aminomethyldihydrolipoylprotein  (intracellular)
   Genes: gcvT [TCELL_0803] or glyA [TCELL_0801]

9. glycine:lipoylprotein oxidoreductase (decarboxylating and acceptor-aminomethylating), EC 1.4.4.2
   CO(2) + S(8)-aminomethyldihydrolipoylprotein <-> glycine + lipoylprotein  (intracellular)
   Genes: gcvPA [TCELL_0804] or gcvPB [TCELL_0805]

10. sarcosine:oxygen oxidoreductase (demethylating), EC 1.5.3.1
   H2O + sarcosine + dioxygen <-> hydrogen peroxide + glycine + formaldehyde  (intracellular)
   Genes: TCELL_RS06775 [TCELL_1321] or TCELL_RS06790 [TCELL_1324]

11. sarcosine:electron-transfer flavoprotein oxidoreductase (demethylating), EC 1.5.8.3
   H2O + Electron-transferring flavoprotein + sarcosine <-> a reduced electron-transfer flavoprotein + glycine + formaldehyde  (intracellular)
   Genes: TCELL_RS06775 [TCELL_1321] or TCELL_RS06790 [TCELL_1324]

12. 5,10-Methylenetetrahydrofolate:glycine hydroxymethyltransferase, EC 2.1.2.1
   (6R)-5,10-methylenetetrahydrofolate + H2O + glycine <-> L-serine + (6S)-5,6,7,8-tetrahydrofolate  (intracellular)
   Genes: glyA [TCELL_0801] or gcvT [TCELL_0803]

13. O-phospho-L-serine phosphohydrolase, EC 3.1.3.2, 3.1.3.26, 3.1.3.3, 3.1.3.8
   H2O + O-phospho-L-serine <-> L-serine + phosphate  (intracellular)
   Genes: TCELL_RS06735 [TCELL_1313]

14. L-serine hydro-lyase [adding 1-C-(indol-3-yl)glycerol 3-phosphate; L-tryptophan and glyceraldehyde-3-phosphate-forming], EC 4.2.1.20
   H2O + D-glyceraldehyde 3-phosphate + L-tryptophan zwitterion <-> L-serine + (1S,2R)-1-C-(indol-3-yl)glycerol 3-phosphate(2-)  (intracellular)
   Genes: TCELL_RS06400 [TCELL_1249]

15. L-Serine:glyoxylate aminotransferase, EC 2.6.1.45
   L-serine + glyoxylate <-> glycine + 3-hydroxypyruvate  (intracellular)
   Genes: glyA [TCELL_0801]

16. Acetyl-CoA:glycine C-acetyltransferase, EC 2.3.1.29, 2.3.1.37
   H(+) + CoA + L-2-amino-3-oxobutanoate <-> acetyl-CoA(4-) + glycine  (intracellular)
   Genes: TCELL_RS02265 [TCELL_0435]

17. ATP:L-aspartate 4-phosphotransferase, EC 2.7.2.4
   ATP + L-aspartate(1-) <-> 4-phosphonato-L-aspartic acid(2-) + ADP  (intracellular)
   Genes: TCELL_RS04075 [TCELL_0781]

18. O-phospho-L-homoserine phosphate-lyase (adding water;L-threonine-forming), EC 4.2.3.1, 4.2.99.2
   O-phosphonato-L-homoserine(2-) + H2O <-> L-threonine zwitterion + phosphate  (intracellular)
   Genes: TCELL_RS01075 [TCELL_0205] or thrC [TCELL_0778] or TCELL_RS04535 [TCELL_0872] or TCELL_RS06880 [TCELL_1342]

19. Trimethylaminoacetate:L-homosysteine S-methyltransferase, EC 2.1.1.5
   homocysteine zwitterion + betaine <-> N,N-dimethylglycine zwitterion + L-methionine zwitterion  (intracellular)
   Genes: TCELL_RS03630 [TCELL_0691]

Genes: TCELL_RS05685, TCELL_RS00545, TCELL_RS04075, TCELL_RS06775, TCELL_RS06790, TCELL_RS06735, glyA, gcvT, TCELL_RS01075, thrC, TCELL_RS04535, TCELL_RS06880, TCELL_RS02265, asd, TCELL_RS04085, gcvPA, gcvPB, TCELL_RS04080, lpdA, TCELL_RS06400, TCELL_RS03630